IAI1 (PaulineGHG/aucomana): L-lysine biosynthesis III
Organism: an organism or community that the file does not name
6 reactions and 9 genes.

1. aspartate-semialdehyde dehydrogenase, NAD(P)-binding (ASPARTATE-SEMIALDEHYDE-DEHYDROGENASE-RXN)
   NADP+ + L-aspartate 4-semialdehyde + phosphate <=> L-aspartyl-4-phosphate + NADPH + H+  (cytosol)
   Genes: (ECIAI1_2396) or (ECIAI1_3579)

2. fused aspartokinase I; homoserine dehydrogenase I (ASPARTATEKIN-RXN)
   L-aspartate + ATP => L-aspartyl-4-phosphate + ADP  (cytosol)
   Genes: (ECIAI1_0002) or (ECIAI1_2509) or (ECIAI1_4149) or (ECIAI1_4249)

3. diaminopimelate decarboxylase, PLP-binding (DIAMINOPIMDECARB-RXN)
   meso-diaminopimelate + H+ => L-lysine + CO2  (cytosol)
   Genes: ECIAI1_2948

4. dihydrodipicolinate synthase (DIHYDRODIPICSYN-RXN)
   pyruvate + L-aspartate 4-semialdehyde => (2S,4S)-4-hydroxy-2,3,4,5-tetrahydrodipicolinate + H2O + H+  (cytosol)
   Genes: ECIAI1_2529

5. dihydrodipicolinate reductase (RXN-14014)
   NAD(P)H + (2S,4S)-4-hydroxy-2,3,4,5-tetrahydrodipicolinate + H+ => (S)-2,3,4,5-tetrahydrodipicolinate + NAD(P)+ + H2O  (cytosol)
   Genes: ECIAI1_0032

6. rxn03012 (RXN-4821)
   H+ + (S)-2,3,4,5-tetrahydrodipicolinate + H2O <=> L-α-amino-ε-keto-pimelate  (cytosol)

Genes: ECIAI1_2396, ECIAI1_3579, ECIAI1_0002, ECIAI1_2509, ECIAI1_4149, ECIAI1_4249, ECIAI1_2948, ECIAI1_2529, ECIAI1_0032